A KEGG organism pathway
Organism: Flavobacterium psychrophilum FPG3 (Prokaryotes > Bacteria > Bacteroidota > Flavobacterium)
Derived from the reference map by orthology, which does not show that the pathway is active here.
Only part of this genome's gene assignments is listed here.

Reactions:
* 2-Oxo-3-hydroxy-4-phosphobutanoate <=> O-Phospho-4-hydroxy-L-threonine. O-Phospho-4-hydroxy-L-threonine + 2-Oxoglutarate <=> 2-Oxo-3-hydroxy-4-phosphobutanoate + L-Glutamate (R05085, EC 2.6.1.52). Catalysed by phosphoserine aminotransferase: FPG3_05595.

The pathway described above: Vitamin B6 metabolism - Flavobacterium psychrophilum FPG3
KEGG pathway fpo00750
Class: Metabolism > Metabolism of cofactors and vitamins
